One subsystem of SRR9274985.asm1 (Gibbons-Lab/2021_microbiome_course_data), a genome-scale metabolic model of an organism or community that the file does not name: 13 reactions and 13 genes.
The model file names no subsystems; reactions are grouped by the subsystem or pathway that their identifiers have in BiGG, VMH, KEGG or MetaCyc, so a group may be only a fragment of its pathway.

- Folate + Nicotinamide adenine dinucleotide phosphate - reduced + H+ -> 7,8-Dihydrofolate + Nicotinamide adenine dinucleotide phosphate in the cytosol. Folate reductase (EC 1.5.1.3), encoded by k141_90_18.
- ATP + Formate + 5,6,7,8-Tetrahydrofolate -> 10-Formyltetrahydrofolate + ADP + Phosphate in the cytosol. Formate-tetrahydrofolate ligase (EC 6.3.4.3), encoded by k141_77_46 or k141_88_73.
- H2O + 5,10-Methenyltetrahydrofolate <-> 10-Formyltetrahydrofolate + H+ in the cytosol. Methenyltetrahydrofolate cyclohydrolase (EC 1.5.1.15, 3.5.4.9), encoded by k141_77_46 or k141_88_73.
- Glycolaldehyde + H2O + Nicotinamide adenine dinucleotide -> Glycolate + 2 H+ + Nicotinamide adenine dinucleotide - reduced in the cytosol. Glycolaldehyde dehydrogenase (EC 1.2.1.21), encoded by k141_36_26.
- Glycine + Nicotinamide adenine dinucleotide + 5,6,7,8-Tetrahydrofolate -> CO2 + 5,10-Methylenetetrahydrofolate + Nicotinamide adenine dinucleotide - reduced + Ammonium in the cytosol. Glycine Cleavage System (EC 1.4.4.2, 1.8.1.4, 2.1.2.10), encoded by k141_23_13 or (k141_23_13 and k141_80_65) or (k141_24_9 and k141_80_65).
- 5,10-Methylenetetrahydrofolate + Nicotinamide adenine dinucleotide phosphate <-> 5,10-Methenyltetrahydrofolate + Nicotinamide adenine dinucleotide phosphate - reduced in the cytosol. Methylenetetrahydrofolate dehydrogenase (NADP) (EC 1.5.1.5), encoded by k141_77_46 or k141_88_73.
- H2O + 5,10-Methenyltetrahydrofolate -> 10-Formyltetrahydrofolate + H+ in the cytosol. Methenyltetrahydrofolate cyclohydrolase (EC 1.5.1.15, 3.5.4.9), encoded by k141_77_46.
- H2O + 5,10-Methenyltetrahydrofolate -> 5-Formyltetrahydrofolate + H+ in the cytosol. Tetrahydrofolate aminomethyltransferase (EC 2.1.2.10), encoded by k141_77_8.
- 5-Formyltetrahydrofolate + ATP -> ADP + 5,10-Methenyltetrahydrofolate + Phosphate in the cytosol. 5 formethyltetrahydrofolate cyclo ligase (EC 6.3.3.2), encoded by k141_72_52.
- 5,10-Methylenetetrahydrofolate + Nicotinamide adenine dinucleotide -> 5,10-Methenyltetrahydrofolate + Nicotinamide adenine dinucleotide - reduced in the cytosol. Methylenetetrahydrofolate dehydrogenase  NAD (EC 1.5.1.15), encoded by k141_77_46.
- 2 H+ + 5,10-Methylenetetrahydrofolate + Nicotinamide adenine dinucleotide phosphate - reduced -> 5-Methyltetrahydrofolate + Nicotinamide adenine dinucleotide phosphate in the cytosol. 5 10 methylenetetrahydrofolatereductase  NADPH (EC 1.5.1.20), encoded by k141_84_7.
- 2 Amino 4 hydroxy 6 hydroxymethyl 7 8 dihydropteridine + ATP -> 2 Amino 4 hydroxy 6 hydroxymethyl 7 8 dihydropteridine diphosphate + AMP + H+ in the cytosol. 2-amino-4-hydroxy-6-hydroxymethyldihydropteridine diphosphokinase, encoded by k141_90_36 or k141_90_38.
- 2 Amino 4 hydroxy 6 hydroxymethyl 7 8 dihydropteridine diphosphate + 4-Aminobenzoate -> Dihydropteroate + Diphosphate in the cytosol. Dihydropteroate synthase (EC 2.5.1.15), encoded by k141_90_37.

Genes: k141_90_37, k141_90_18, k141_72_52, k141_77_46, k141_88_73, k141_36_26, k141_23_13, k141_80_65, k141_24_9, k141_90_36, k141_90_38, k141_84_7, k141_77_8

Subsystem: Folate Metabolism